SRR9220585.asm1 (Gibbons-Lab/2021_microbiome_course_data): Glycerophospholipid metabolism
Organism: an organism or community that the file does not name
163 reactions and 50 genes.
The model file names no subsystems; reactions are grouped by the subsystem or pathway that their identifiers have in BiGG, VMH, KEGG or MetaCyc, so a group may be only a fragment of its pathway.

reaction | equation | compartment | EC | gene rule | PMID
2 acyl acyl carrier protein glycerophospho glycerol acyltransferase  n C160 | 2-Acyl-sn-glycero-3-phosphoglycerol (n-C16:1) + Cis-hexadec-9-enoyl-[acyl-carrier protein] (n-C16:1) => Acyl carrier protein + Phosphatidylglycerol (dihexadec-9-enoyl, n-C16:1) | cytosol | - | k141_1726_167 | -
2 acyl acyl carrier protein glycerophospho glycerol acyltransferase  n C160 | 2-Acyl-sn-glycero-3-phosphoethanolamine (n-C16:1) + Cis-hexadec-9-enoyl-[acyl-carrier protein] (n-C16:1) => Acyl carrier protein + Phosphatidylethanolamine (dihexadec-9enoyl, n-C16:1) | cytosol | - | k141_1726_167 | -
2-acyl-glycerophospho-ethanolamine acyltransferase (n-C14:0) | 2-Acyl-sn-glycero-3-phosphoethanolamine (n-C14:0) + ATP + Tetradecanoate (n-C14:0) => AMP + Phosphatidylethanolamine (ditetradecanoyl, n-C14:0) + Diphosphate | cytosol | - | k141_1726_166 or k141_484_15 | -
2-acyl-glycerophospho-ethanolamine acyltransferase (n-C16:0) | 2-Acyl-sn-glycero-3-phosphoethanolamine (n-C16:0) + ATP + Hexadecanoate (n-C16:0) => AMP + Phosphatidylethanolamine (dihexadecanoyl, n-C16:0) + Diphosphate | cytosol | 2.3.1.40 | k141_1726_166 or k141_484_15 | -
2-acyl-glycerophospho-ethanolamine acyltransferase (n-C18:0) | 2-Acyl-sn-glycero-3-phosphoethanolamine (n-C18:0) + ATP + Octadecanoate (n-C18:0) => AMP + Phosphatidylethanolamine (dioctadecanoyl, n-C18:0) + Diphosphate | cytosol | 2.3.1.40 | k141_1726_166 or k141_484_15 | -
2-acyl-glycerophospho-ethanolamine acyltransferase (n-C18:1) | 2-Acyl-sn-glycero-3-phosphoethanolamine (n-C18:1) + ATP + Octadecenoate (n-C18:1) => AMP + Phosphatidylethanolamine (dioctadec-11-enoyl, n-C18:1) + Diphosphate | cytosol | - | k141_1726_166 or k141_484_15 | -
2-acyl-glycerophospho-glycerol acyltransferase (n-C14:0) | 2-Acyl-sn-glycero-3-phosphoglycerol (n-C14:0) + ATP + Tetradecanoate (n-C14:0) => AMP + Phosphatidylglycerol (ditetradecanoyl, n-C14:0) + Diphosphate | cytosol | - | k141_1726_166 or k141_484_15 | -
2-acyl-glycerophospho-glycerol acyltransferase (n-C16:0) | 2-Acyl-sn-glycero-3-phosphoglycerol (n-C16:0) + ATP + Hexadecanoate (n-C16:0) => AMP + Phosphatidylglycerol (dihexadecanoyl, n-C16:0) + Diphosphate | cytosol | - | k141_1726_166 or k141_484_15 | -
Cardiolipin synthase (n-C16:0) | 2 Phosphatidylglycerol (dihexadecanoyl, n-C16:0) <=> Cardiolipin (tetrahexadecanoyl, n-C16:0) + Glycerol | cytosol | - | k141_259_6 | -
2-acyl-glycerophospho-glycerol acyltransferase (n-C18:0) | 2-Acyl-sn-glycero-3-phosphoglycerol (n-C18:0) + ATP + Octadecanoate (n-C18:0) => AMP + Phosphatidylglycerol (dioctadecanoyl, n-C18:0) + Diphosphate | cytosol | - | k141_1726_166 or k141_484_15 | -
2-acyl-glycerophospho-glycerol acyltransferase (n-C18:1) | 2-Acyl-sn-glycero-3-phosphoglycerol (n-C18:1) + ATP + Octadecenoate (n-C18:1) => AMP + Phosphatidylglycerol (dioctadec-11-enoyl, n-C18:1) + Diphosphate | cytosol | - | k141_1726_166 or k141_484_15 | -
Acyl-(acyl carrier protein):phosphate acyltransferase (C12:0) | Dodecanoyl-ACP (n-C12:0ACP) + H+ + Phosphate => Acyl carrier protein + Dodecanoly-phosphate (n-C12:0) | cytosol | - | k141_1563_6 or (k141_1563_2 and k141_1563_6) | -
Acyl-phosphate:glycerol-3-phosphate acyltransferase (C12:0) | Dodecanoly-phosphate (n-C12:0) + Glycerol 3-phosphate => 1-dodecanoyl-sn-glycerol 3-phosphate + H+ + Phosphate | cytosol | - | k141_1792_51 | -
1-tetradecanoyl-sn-glycerol 3-phosphate O-acyltransferase (n-C12:0) | 1-dodecanoyl-sn-glycerol 3-phosphate + Dodecanoyl-ACP (n-C12:0ACP) => Acyl carrier protein + 1,2-didodecanoyl-sn-glycerol 3-phosphate | cytosol | 2.3.1.51 | k141_174_50 or k141_1792_12 | -
CDP-diacylglycerol synthetase (n-C12:0) | CTP + H+ + 1,2-didodecanoyl-sn-glycerol 3-phosphate => CDP-1,2-didodecanoylglycerol + Diphosphate | cytosol | 2.7.7.41 | k141_1428_2 or k141_528_339 or k141_835_2 or k141_91_48 | -
CDP-Diacylglycerol pyrophostatase (n-C12:0) | CDP-1,2-didodecanoylglycerol + H2O => CMP + 2 H+ + 1,2-didodecanoyl-sn-glycerol 3-phosphate | cytosol | 3.6.1.26 | k141_360_89 | -
Phosphatidate phosphatase (n-C12:0) | H2O + 1,2-didodecanoyl-sn-glycerol 3-phosphate => 1,2-Diacyl-sn-glycerol (didodecanoyl, n-C12:0) + Phosphate | cytosol | - | k141_91_118 | -
Diacylglycerol kinase (n-C12:0) | 1,2-Diacyl-sn-glycerol (didodecanoyl, n-C12:0) + ATP => ADP + H+ + 1,2-didodecanoyl-sn-glycerol 3-phosphate | cytosol | - | k141_2023_2 or k141_597_37 or k141_835_25 or k141_971_11 | -
Phosphatidylglycerol synthase (n-C12:0) | CDP-1,2-didodecanoylglycerol + Glycerol 3-phosphate => CMP + H+ + Phosphatidylglycerophosphate (didodecanoyl, n-C12:0) | cytosol | 2.7.8.5 | k141_10_296 | -
Phosphatidylglycerol phosphate phosphatase (n-C14:0) | H2O + Phosphatidylglycerophosphate (didodecanoyl, n-C12:0) => Phosphatidylglycerol (didodecanoyl, n-C12:0) + Phosphate | cytosol | 3.1.3.27 | k141_1990_97 or k141_511_13 or k141_91_118 | -
Phosphatidylserine syntase (n-C12:0) | CDP-1,2-didodecanoylglycerol + L-Serine => CMP + H+ + Phosphatidylserine (didodecanoyl, n-C12:0) | cytosol | 2.7.8.8 | k141_1311_2 or k141_158_3 or k141_511_11 | -
Phosphatidylserine decarboxylase (n-C12:0) | H+ + Phosphatidylserine (didodecanoyl, n-C12:0) => CO2 + Phosphatidylethanolamine (didodecanoyl, n-C12:0) | cytosol | 4.1.1.65 | k141_597_155 or k141_723_73 | -
Acylphosphatase (C12:0) | Dodecanoly-phosphate (n-C12:0) + H2O => Dodecanoate (n-C12:0) + 2 H+ + Phosphate | cytosol | - | k141_1313_100 | -
2-acyl-glycerophospho-ethanolamine acyltransferase (n-C12:0) | 2-Acyl-sn-glycero-3-phosphoethanolamine (n-C12:0) + ATP + Dodecanoate (n-C12:0) => AMP + Phosphatidylethanolamine (didodecanoyl, n-C12:0) + Diphosphate | cytosol | - | k141_1726_166 or k141_484_15 | -
2-acyl-glycerophospho-glycerol acyltransferase (n-C12:0) | 2-Acyl-sn-glycero-3-phosphoglycerol (n-C12:0) + ATP + Dodecanoate (n-C12:0) => AMP + Phosphatidylglycerol (didodecanoyl, n-C12:0) + Diphosphate | cytosol | - | k141_1726_166 or k141_484_15 | -
Acyl-(acyl carrier protein):phosphate acyltransferase (C14:1) | H+ + Phosphate + Cis-tetradec-7-enoyl-[acyl-carrier protein] (n-C14:1) => Acyl carrier protein + Tetradecanoyl-phosphate (n-C14:1) | cytosol | - | k141_1563_6 or (k141_1563_2 and k141_1563_6) | -
Acyl-phosphate:glycerol-3-phosphate acyltransferase (C14:1) | Glycerol 3-phosphate + Tetradecanoyl-phosphate (n-C14:1) => 1-tetradec-7-enoyl-sn-glycerol 3-phosphate + H+ + Phosphate | cytosol | - | k141_1792_51 | -
1-tetradec-7-enoyl-sn-glycerol 3-phosphate O-acyltransferase (n-C14:1) | 1-tetradec-7-enoyl-sn-glycerol 3-phosphate + Cis-tetradec-7-enoyl-[acyl-carrier protein] (n-C14:1) => Acyl carrier protein + 1,2-ditetradec-7-enoyl-sn-glycerol 3-phosphate | cytosol | 2.3.1.51 | k141_1792_12 | -
CDP-diacylglycerol synthetase (n-C14:1) | CTP + H+ + 1,2-ditetradec-7-enoyl-sn-glycerol 3-phosphate => CDP-1,2-ditetradec-7-enoylglycerol + Diphosphate | cytosol | 2.7.7.41 | k141_528_339 or k141_835_2 or k141_91_48 | -
CDP-Diacylglycerol pyrophostatase (n-C14:1) | CDP-1,2-ditetradec-7-enoylglycerol + H2O => CMP + 2 H+ + 1,2-ditetradec-7-enoyl-sn-glycerol 3-phosphate | cytosol | 3.6.1.26 | k141_360_89 | -
Phosphatidate phosphatase (n-C14:1) | H2O + 1,2-ditetradec-7-enoyl-sn-glycerol 3-phosphate => 1,2-Diacyl-sn-glycerol (ditetradec-7-enoyl, n-C14:1) + Phosphate | cytosol | - | k141_91_118 | -
Diacylglycerol kinase (n-C14:1) | 1,2-Diacyl-sn-glycerol (ditetradec-7-enoyl, n-C14:1) + ATP => ADP + H+ + 1,2-ditetradec-7-enoyl-sn-glycerol 3-phosphate | cytosol | - | k141_2023_2 or k141_597_37 or k141_835_25 | -
Phosphatidylglycerol synthase (n-C14:1) | CDP-1,2-ditetradec-7-enoylglycerol + Glycerol 3-phosphate => CMP + H+ + Phosphatidylglycerophosphate (ditetradec-7-enoyl, n-C14:1) | cytosol | - | k141_10_296 | -
Phosphatidylglycerol phosphate phosphatase (n-C14:1) | H2O + Phosphatidylglycerophosphate (ditetradec-7-enoyl, n-C14:1) => Phosphatidylglycerol (ditetradec-7-enoyl, n-C14:1) + Phosphate | cytosol | - | k141_1990_97 or k141_511_13 or k141_91_118 | -
Phosphatidylserine syntase (n-C14:1) | CDP-1,2-ditetradec-7-enoylglycerol + L-Serine => CMP + H+ + Phosphatidylserine (ditetradec-7-enoyl, n-C14:1) | cytosol | - | k141_1311_2 or k141_158_3 or k141_511_11 | -
Phosphatidylserine decarboxylase (n-C14:1) | H+ + Phosphatidylserine (ditetradec-7-enoyl, n-C14:1) => CO2 + Phosphatidylethanolamine (ditetradec-7-enoyl, n-C14:1) | cytosol | - | k141_597_155 or k141_723_73 | -
Acylphosphatase (C14:1) | H2O + Tetradecanoyl-phosphate (n-C14:1) => 2 H+ + Phosphate + Tetradecenoate (n-C14:1) | cytosol | - | k141_1313_100 | -
2-acyl-glycerophospho-ethanolamine acyltransferase (n-C14:1) | 2-Acyl-sn-glycero-3-phosphoethanolamine (n-C14:1) + ATP + Tetradecenoate (n-C14:1) => AMP + Phosphatidylethanolamine (ditetradec-7-enoyl, n-C14:1) + Diphosphate | cytosol | - | k141_1726_166 or k141_484_15 | -
2-acyl-glycerophospho-glycerol acyltransferase (n-C14:1) | 2-Acyl-sn-glycero-3-phosphoglycerol (n-C14:1) + ATP + Tetradecenoate (n-C14:1) => AMP + Phosphatidylglycerol (ditetradec-7-enoyl, n-C14:1) + Diphosphate | cytosol | - | k141_1726_166 or k141_484_15 | -
Acyl-(acyl carrier protein):phosphate acyltransferase (C16:1) | H+ + Cis-hexadec-9-enoyl-[acyl-carrier protein] (n-C16:1) + Phosphate => Acyl carrier protein + Hexadecanoyl-phosphate (n-C16:1) | cytosol | - | k141_1563_6 or (k141_1563_2 and k141_1563_6) | -
Acyl-phosphate:glycerol-3-phosphate acyltransferase (C16:1) | Glycerol 3-phosphate + Hexadecanoyl-phosphate (n-C16:1) => 1-hexadec-9-enoyl-sn-glycerol 3-phosphate + H+ + Phosphate | cytosol | - | k141_1792_51 | -
1-hexadec-7-enoyl-sn-glycerol 3-phosphate O-acyltransferase (n-C16:1) | 1-hexadec-9-enoyl-sn-glycerol 3-phosphate + Cis-hexadec-9-enoyl-[acyl-carrier protein] (n-C16:1) => Acyl carrier protein + 1,2-dihexadec-9-enoyl-sn-glycerol 3-phosphate | cytosol | 2.3.1.51 | k141_174_50 or k141_1792_12 | -
CDP-diacylglycerol synthetase (n-C16:1) | CTP + H+ + 1,2-dihexadec-9-enoyl-sn-glycerol 3-phosphate => CDP-1,2-dihexadec-9-enoylglycerol + Diphosphate | cytosol | 2.7.7.41 | k141_1428_2 or k141_528_339 or k141_835_2 or k141_91_48 | -
CDP-Diacylglycerol pyrophostatase (n-C16:1) | CDP-1,2-dihexadec-9-enoylglycerol + H2O => CMP + 2 H+ + 1,2-dihexadec-9-enoyl-sn-glycerol 3-phosphate | cytosol | 3.6.1.26 | k141_360_89 | -
Phosphatidate phosphatase (n-C16:1) | H2O + 1,2-dihexadec-9-enoyl-sn-glycerol 3-phosphate => 1,2-Diacyl-sn-glycerol (dihexadec-9-enoyl, n-C16:1) + Phosphate | cytosol | - | k141_91_118 | -
Diacylglycerol kinase (n-C16:1) | 1,2-Diacyl-sn-glycerol (dihexadec-9-enoyl, n-C16:1) + ATP => ADP + H+ + 1,2-dihexadec-9-enoyl-sn-glycerol 3-phosphate | cytosol | - | k141_2023_2 or k141_597_37 or k141_835_25 or k141_971_11 | -
Phosphatidylglycerol synthase (n-C16:1) | CDP-1,2-dihexadec-9-enoylglycerol + Glycerol 3-phosphate => CMP + H+ + Phosphatidylglycerophosphate (dihexadec-9-enoyl, n-C16:1) | cytosol | 2.7.8.5 | k141_10_296 | -
Phosphatidylglycerol phosphate phosphatase (n-C16:1) | H2O + Phosphatidylglycerophosphate (dihexadec-9-enoyl, n-C16:1) => Phosphatidylglycerol (dihexadec-9-enoyl, n-C16:1) + Phosphate | cytosol | 3.1.3.27 | k141_1990_97 or k141_511_13 or k141_91_118 | -
Phosphatidylserine syntase (n-C16:1) | CDP-1,2-dihexadec-9-enoylglycerol + L-Serine => CMP + H+ + Phosphatidylserine (dihexadec-9-enoyl, n-C16:1) | cytosol | 2.7.8.8 | k141_1311_2 or k141_158_3 or k141_511_11 | -
Phosphatidylserine decarboxylase (n-C16:1) | H+ + Phosphatidylserine (dihexadec-9-enoyl, n-C16:1) => CO2 + Phosphatidylethanolamine (dihexadec-9enoyl, n-C16:1) | cytosol | 4.1.1.65 | k141_597_155 or k141_723_73 | -
Acylphosphatase (C16:1) | H2O + Hexadecanoyl-phosphate (n-C16:1) => 2 H+ + Hexadecenoate (n-C16:1) + Phosphate | cytosol | - | k141_1313_100 | -
2-acyl-glycerophospho-ethanolamine acyltransferase (n-C16:1) | 2-Acyl-sn-glycero-3-phosphoethanolamine (n-C16:1) + ATP + Hexadecenoate (n-C16:1) => AMP + Phosphatidylethanolamine (dihexadec-9enoyl, n-C16:1) + Diphosphate | cytosol | - | k141_1726_166 or k141_484_15 | -
2-acyl-glycerophospho-glycerol acyltransferase (n-C16:1) | 2-Acyl-sn-glycero-3-phosphoglycerol (n-C16:1) + ATP + Hexadecenoate (n-C16:1) => AMP + Phosphatidylglycerol (dihexadec-9-enoyl, n-C16:1) + Diphosphate | cytosol | - | k141_1726_166 or k141_484_15 | -
Aldose reductase (acetol) | Acetol cytosol + H+ + Nicotinamide adenine dinucleotide - reduced => (R)-Propane-1,2-diol + Nicotinamide adenine dinucleotide | cytosol | - | k141_360_120 | -
Glycerophosphodiester phosphodiesterase (Glycerophosphocholine) | Sn-Glycero-3-phosphocholine + H2O => Choline + Glycerol 3-phosphate + H+ | cytosol | 3.1.4.2, 3.1.4.46 | k141_1677_10 or k141_251_170 or k141_637_108 | -
Glycerol-3-phosphate acyltransferase (C12:0) | Dodecanoyl-ACP (n-C12:0ACP) + Glycerol 3-phosphate => 1-dodecanoyl-sn-glycerol 3-phosphate + Acyl carrier protein | cytosol | 2.3.1.15 | k141_1563_6 or k141_597_36 or (k141_1563_2 and k141_597_36) | -
Glycerol-3-phosphate acyltransferase (C14:1) | Glycerol 3-phosphate + Cis-tetradec-7-enoyl-[acyl-carrier protein] (n-C14:1) => 1-tetradec-7-enoyl-sn-glycerol 3-phosphate + Acyl carrier protein | cytosol | 2.3.1.15 | k141_597_36 or (k141_1563_2 and k141_597_36) | -
Glycerol-3-phosphate acyltransferase (C16:1) | Glycerol 3-phosphate + Cis-hexadec-9-enoyl-[acyl-carrier protein] (n-C16:1) => 1-hexadec-9-enoyl-sn-glycerol 3-phosphate + Acyl carrier protein | cytosol | 2.3.1.15 | k141_1563_6 or k141_597_36 or (k141_1563_2 and k141_597_36) | -
Glycerol 3 phosphate dehydrogenase  NAD | Dihydroxyacetone phosphate + H+ + Nicotinamide adenine dinucleotide - reduced <=> Glycerol 3-phosphate + Nicotinamide adenine dinucleotide | cytosol | 1.1.1.8, 1.1.1.94 | k141_1097_2 or k141_1108_2 or k141_1342_1 | -
Glycerol 3 phosphate dehydrogenase  menaquinone 7 | Glycerol 3-phosphate + Menaquinone 7 => Dihydroxyacetone phosphate + Menaquinol 7 | cytosol | - | k141_637_136 or k141_821_1 | -
Phosphatidylglycerol synthase (n-C14:0) | CDP-1,2-ditetradecanoylglycerol + Glycerol 3-phosphate => CMP + H+ + Phosphatidylglycerophosphate (ditetradecanoyl, n-C14:0) | cytosol | - | k141_10_296 | -
Phosphatidylglycerol phosphate phosphatase (n-C14:0) | H2O + Phosphatidylglycerophosphate (ditetradecanoyl, n-C14:0) => Phosphatidylglycerol (ditetradecanoyl, n-C14:0) + Phosphate | cytosol | - | k141_1990_97 or k141_511_13 or k141_91_118 | -
Phosphatidylglycerol synthase (n-C16:0) | CDP-1,2-dihexadecanoylglycerol + Glycerol 3-phosphate => CMP + H+ + Phosphatidylglycerophosphate (dihexadecanoyl, n-C16:0) | cytosol | 2.7.8.5 | k141_10_296 or k141_511_11 | -
Phosphatidylglycerol phosphate phosphatase (n-C16:0) | H2O + Phosphatidylglycerophosphate (dihexadecanoyl, n-C16:0) => Phosphatidylglycerol (dihexadecanoyl, n-C16:0) + Phosphate | cytosol | 3.1.3.27 | k141_1990_97 or k141_511_13 or k141_58_4 or k141_91_118 | -
Phosphatidylglycerol synthase (n-C18:0) | CDP-1,2-dioctadecanoylglycerol + Glycerol 3-phosphate => CMP + H+ + Phosphatidylglycerophosphate (dioctadecanoyl, n-C18:0) | cytosol | 2.7.8.5 | k141_10_296 | -
Phosphatidylglycerol phosphate phosphatase (n-C18:0) | H2O + Phosphatidylglycerophosphate (dioctadecanoyl, n-C18:0) => Phosphatidylglycerol (dioctadecanoyl, n-C18:0) + Phosphate | cytosol | 3.1.3.27 | k141_1990_97 or k141_511_13 or k141_91_118 | -
Phosphatidylglycerol synthase (n-C18:1) | CDP-1,2-dioctadec-11-enoylglycerol + Glycerol 3-phosphate => CMP + H+ + Phosphatidylglycerophosphate (dioctadec-11-enoyl, n-C18:1) | cytosol | 2.7.8.5 | k141_10_296 | -
Phosphatidylglycerol phosphate phosphatase (n-C18:1) | H2O + Phosphatidylglycerophosphate (dioctadec-11-enoyl, n-C18:1) => Phosphatidylglycerol (dioctadec-11-enoyl, n-C18:1) + Phosphate | cytosol | 3.1.3.27 | k141_1990_97 or k141_511_13 or k141_91_118 | -
Glycerophosphodiester phosphodiesterase (Glycerophosphocholine) | Sn-Glycero-3-phosphocholine + H2O => Choline + Glycerol 3-phosphate + H+ | periplasm | 3.1.4.2, 3.1.4.46 | k141_1677_10 | -
Glycerophosphodiester phosphodiesterase (Glycerophosphoserine) | Glycerophosphoserine + H2O => Glycerol 3-phosphate + H+ + L-Serine | cytosol | 3.1.4.46 | k141_1677_10 or k141_637_108 | -
Glycerophosphodiester phosphodiesterase (Glycerophosphoserine) | Glycerophosphoserine + H2O => Glycerol 3-phosphate + H+ + L-Serine | periplasm | 3.1.4.46 | k141_1677_10 | -
Glycerophosphodiester phosphodiesterase (Glycerophosphoinositol) | Sn-Glycero-3-phospho-1-inositol + H2O => Glycerol 3-phosphate + H+ + Myo-Inositol | cytosol | 3.1.4.44 | k141_1677_10 or k141_1740_10 or k141_637_108 | -
Glycerophosphodiester phosphodiesterase (Glycerophosphoinositol) | Sn-Glycero-3-phospho-1-inositol + H2O => Glycerol 3-phosphate + H+ + Myo-Inositol | periplasm | 3.1.4.44 | k141_1677_10 | -
Lysophospholipase L2 (2-acylglycerophosphotidate, n-C12:0) | 2-dodecanoyl-sn-glycerol 3-phosphate + H2O => Dodecanoate (n-C12:0) + Glycerol 3-phosphate + 2 H+ | cytosol | 3.1.1.5 | k141_439_25 | -
Lysophospholipase L2 (2-acylglycerophosphotidate, n-C14:1) | 2-tetradec-7-enoyl-sn-glycerol 3-phosphate + H2O => Glycerol 3-phosphate + 2 H+ + Tetradecenoate (n-C14:1) | cytosol | 3.1.1.5 | k141_439_25 | -
Lysophospholipase L2 (2-acylglycerophosphotidate, n-C16:1) | 2-hexadec-9-enoyl-sn-glycerol 3-phosphate + H2O => Glycerol 3-phosphate + 2 H+ + Hexadecenoate (n-C16:1) | cytosol | - | k141_439_25 | -
Lysophospholipase L2 (2-acylglycerophosphoethanolamine, n-C12:0) | 2-Acyl-sn-glycero-3-phosphoethanolamine (n-C12:0) + H2O => Dodecanoate (n-C12:0) + Sn-Glycero-3-phosphoethanolamine + H+ | cytosol | - | k141_439_25 | -
Glycerophosphodiester phosphodiesterase (Glycerophosphoethanolamine) | Sn-Glycero-3-phosphoethanolamine + H2O => Ethanolamine + Glycerol 3-phosphate + H+ | cytosol | 3.1.4.2, 3.1.4.46 | k141_1677_10 or k141_251_170 or k141_251_83 or k141_637_108 | -
Lysophospholipase L2 (2-acylglycerophosphoethanolamine, n-C14:1) | 2-Acyl-sn-glycero-3-phosphoethanolamine (n-C14:1) + H2O => Sn-Glycero-3-phosphoethanolamine + H+ + Tetradecenoate (n-C14:1) | cytosol | - | k141_439_25 | -
Lysophospholipase L2 (2-acylglycerophosphoethanolamine, n-C16:1) | 2-Acyl-sn-glycero-3-phosphoethanolamine (n-C16:1) + H2O => Sn-Glycero-3-phosphoethanolamine + H+ + Hexadecenoate (n-C16:1) | cytosol | - | k141_439_25 | -
Lysophospholipase L2 (2-acylglycerophosphoglycerol, n-C12:0) | 2-Acyl-sn-glycero-3-phosphoglycerol (n-C12:0) + H2O => Dodecanoate (n-C12:0) + Glycerophosphoglycerol + H+ | cytosol | - | k141_439_25 | -
Glycerophosphodiester phosphodiesterase (Glycerophosphoglycerol) | Glycerophosphoglycerol + H2O => Glycerol 3-phosphate + Glycerol + H+ | cytosol | 3.1.4.46 | k141_1677_10 or k141_637_108 | -
Lysophospholipase L2 (2-acylglycerophosphoglycerol, n-C14:1) | 2-Acyl-sn-glycero-3-phosphoglycerol (n-C14:1) + H2O => Glycerophosphoglycerol + H+ + Tetradecenoate (n-C14:1) | cytosol | - | k141_439_25 | -
Lysophospholipase L2 (2-acylglycerophosphoglycerol, n-C16:1) | 2-Acyl-sn-glycero-3-phosphoglycerol (n-C16:1) + H2O => Glycerophosphoglycerol + H+ + Hexadecenoate (n-C16:1) | cytosol | - | k141_439_25 | -
Phosphatidylglycerol phosphate phosphatase (periplasm, n-C14:0) | H2O + Phosphatidylglycerophosphate (didodecanoyl, n-C12:0) => Phosphatidylglycerol (didodecanoyl, n-C12:0) + Phosphate | periplasm | 3.1.3.27 | k141_1990_97 or k141_511_13 or k141_91_118 | -
Cardiolipin synthase (periplasmic, n-C12:0) | 2 Phosphatidylglycerol (didodecanoyl, n-C12:0) <=> Cardiolipin (tetradodecanoyl, n-C12:0) + Glycerol | periplasm | - | k141_1313_39 or k141_138_18 or k141_1557_8 or k141_259_6 or k141_502_12 or k141_74_43 | -
Cardiolipin hydrolase (periplasm, n-C12:0) | Cardiolipin (tetradodecanoyl, n-C12:0) + H2O => H+ + 1,2-didodecanoyl-sn-glycerol 3-phosphate + Phosphatidylglycerol (didodecanoyl, n-C12:0) | periplasm | - | - | -
Phospholipase A1 (phosphatidate, n-C12:0) (periplasm) | H2O + 1,2-didodecanoyl-sn-glycerol 3-phosphate => 2-dodecanoyl-sn-glycerol 3-phosphate + Dodecanoate (n-C12:0) | periplasm | 3.1.1.32 | k141_439_29 | -
Phospholipase A2 (phosphatidate, n-C12:0) (periplasm) | H2O + 1,2-didodecanoyl-sn-glycerol 3-phosphate => 1-dodecanoyl-sn-glycerol 3-phosphate + Dodecanoate (n-C12:0) + H+ | periplasm | 3.1.1.4 | k141_439_29 | -
Lysophospholipase L1 (2-acylglycerophosphotidate, n-C12:0) (periplasm) | 1-dodecanoyl-sn-glycerol 3-phosphate + H2O => Dodecanoate (n-C12:0) + Glycerol 3-phosphate + H+ | periplasm | 3.1.1.5 | k141_1990_13 | -
Phospholipase A1 (phosphatidylglycerol, n-C12:0) (periplasm) | H2O + Phosphatidylglycerol (didodecanoyl, n-C12:0) => 2-Acyl-sn-glycero-3-phosphoglycerol (n-C12:0) + Dodecanoate (n-C12:0) + H+ | periplasm | - | k141_439_29 | -
Phospholipase A2 (phosphatidylglycerol, n-C12:0) (periplasm) | H2O + Phosphatidylglycerol (didodecanoyl, n-C12:0) => 1-Acyl-sn-glycero-3-phosphoglycerol (n-C12:0) + Dodecanoate (n-C12:0) + H+ | periplasm | - | k141_439_29 | -
Lysophospholipase L1 (2-acylglycerophosphoglycerol, n-C12:0) (periplasm) | 1-Acyl-sn-glycero-3-phosphoglycerol (n-C12:0) + H2O => Dodecanoate (n-C12:0) + Glycerophosphoglycerol + H+ | periplasm | - | k141_1990_13 | -
Glycerophosphodiester phosphodiesterase (Glycerophosphoglycerol) | Glycerophosphoglycerol + H2O => Glycerol 3-phosphate + Glycerol + H+ | periplasm | 3.1.4.46 | k141_1677_10 | -
Cardiolipin synthase (periplasmic, n-C14:0) | 2 Phosphatidylglycerol (ditetradecanoyl, n-C14:0) <=> Cardiolipin (tetratetradecanoyl, n-C14:0) + Glycerol | periplasm | - | k141_1313_39 or k141_138_18 or k141_1557_8 or k141_259_6 or k141_502_12 or k141_74_43 | -
Cardiolipin hydrolase (periplasm, n-C14:0) | Cardiolipin (tetratetradecanoyl, n-C14:0) + H2O => H+ + 1,2-ditetradecanoyl-sn-glycerol 3-phosphate + Phosphatidylglycerol (ditetradecanoyl, n-C14:0) | periplasm | - | - | -
Phosphatidate phosphatase (periplasmic, n-C14:0) | H2O + 1,2-ditetradecanoyl-sn-glycerol 3-phosphate => 1,2-Diacyl-sn-glycerol (ditetradecanoyl, n-C14:0) + Phosphate | periplasm | - | k141_91_118 | -
Phospholipase A1 (phosphatidylglycerol, n-C14:0) (periplasm) | H2O + Phosphatidylglycerol (ditetradecanoyl, n-C14:0) => 2-Acyl-sn-glycero-3-phosphoglycerol (n-C14:0) + H+ + Tetradecanoate (n-C14:0) | periplasm | - | k141_439_29 | -
Cardiolipin synthase (periplasmic, n-C14:1) | 2 Phosphatidylglycerol (ditetradec-7-enoyl, n-C14:1) <=> Cardiolipin (tetratetradec-7-enoyl, n-C14:1) + Glycerol | periplasm | - | k141_1313_39 or k141_138_18 or k141_1557_8 or k141_259_6 or k141_502_12 or k141_74_43 | -
Cardiolipin hydrolase (periplasm, n-C14:1) | Cardiolipin (tetratetradec-7-enoyl, n-C14:1) + H2O => H+ + 1,2-ditetradec-7-enoyl-sn-glycerol 3-phosphate + Phosphatidylglycerol (ditetradec-7-enoyl, n-C14:1) | periplasm | - | - | -
Phospholipase A1 (phosphatidate, n-C14:1) (periplasm) | H2O + 1,2-ditetradec-7-enoyl-sn-glycerol 3-phosphate => 2-tetradec-7-enoyl-sn-glycerol 3-phosphate + Tetradecenoate (n-C14:1) | periplasm | 3.1.1.32 | k141_439_29 | -
Phospholipase A2 (phosphatidate, n-C14:1) (periplasm) | H2O + 1,2-ditetradec-7-enoyl-sn-glycerol 3-phosphate => 1-tetradec-7-enoyl-sn-glycerol 3-phosphate + H+ + Tetradecenoate (n-C14:1) | periplasm | 3.1.1.4 | k141_439_29 | -
Lysophospholipase L1 (2-acylglycerophosphotidate, n-C14:1) (periplasm) | 1-tetradec-7-enoyl-sn-glycerol 3-phosphate + H2O => Glycerol 3-phosphate + H+ + Tetradecenoate (n-C14:1) | periplasm | 3.1.1.5 | k141_1990_13 | -
Phospholipase A1 (phosphatidylglycerol, n-C14:1) (periplasm) | H2O + Phosphatidylglycerol (ditetradec-7-enoyl, n-C14:1) => 2-Acyl-sn-glycero-3-phosphoglycerol (n-C14:1) + H+ + Tetradecenoate (n-C14:1) | periplasm | - | k141_439_29 | -
Phospholipase A2 (phosphatidylglycerol, n-C14:1) (periplasm) | H2O + Phosphatidylglycerol (ditetradec-7-enoyl, n-C14:1) => 1-Acyl-sn-glycero-3-phosphoglycerol (n-C14:1) + H+ + Tetradecenoate (n-C14:1) | periplasm | - | k141_439_29 | -
Lysophospholipase L1 (2-acylglycerophosphoglycerol, n-C14:1) (periplasm) | 1-Acyl-sn-glycero-3-phosphoglycerol (n-C14:1) + H2O => Glycerophosphoglycerol + H+ + Tetradecenoate (n-C14:1) | periplasm | - | k141_1990_13 | -
Cardiolipin synthase (periplasmic, n-C16:0) | 2 Phosphatidylglycerol (dihexadecanoyl, n-C16:0) <=> Cardiolipin (tetrahexadecanoyl, n-C16:0) + Glycerol | periplasm | - | k141_1313_39 or k141_138_18 or k141_1557_8 or k141_259_6 or k141_502_12 or k141_74_43 | -
Cardiolipin hydrolase (periplasm, n-C16:0) | Cardiolipin (tetrahexadecanoyl, n-C16:0) + H2O => H+ + 1,2-dihexadecanoyl-sn-glycerol 3-phosphate + Phosphatidylglycerol (dihexadecanoyl, n-C16:0) | periplasm | - | - | -
Phosphatidate phosphatase (periplasmic, n-C16:0) | H2O + 1,2-dihexadecanoyl-sn-glycerol 3-phosphate => 1,2-Diacyl-sn-glycerol (dihexadecanoyl, n-C16:0) + Phosphate | periplasm | 3.1.3.4 | k141_91_118 | -
Phospholipase A1 (phosphatidylglycerol, n-C16:0) (periplasm) | H2O + Phosphatidylglycerol (dihexadecanoyl, n-C16:0) => 2-Acyl-sn-glycero-3-phosphoglycerol (n-C16:0) + H+ + Hexadecanoate (n-C16:0) | periplasm | - | k141_439_29 | -
Cardiolipin synthase (periplasmic, n-C16:1) | 2 Phosphatidylglycerol (dihexadec-9-enoyl, n-C16:1) <=> Cardiolipin (tetrahexadec-9-enoyl, n-C16:1) + Glycerol | periplasm | - | k141_1313_39 or k141_138_18 or k141_1557_8 or k141_259_6 or k141_502_12 or k141_74_43 | -
Cardiolipin hydrolase (periplasm, n-C16:1) | Cardiolipin (tetrahexadec-9-enoyl, n-C16:1) + H2O => H+ + 1,2-dihexadec-9-enoyl-sn-glycerol 3-phosphate + Phosphatidylglycerol (dihexadec-9-enoyl, n-C16:1) | periplasm | - | - | -
Phospholipase A1 (phosphatidate, n-C16:1) (periplasm) | H2O + 1,2-dihexadec-9-enoyl-sn-glycerol 3-phosphate => 2-hexadec-9-enoyl-sn-glycerol 3-phosphate + Hexadecenoate (n-C16:1) | periplasm | - | k141_439_29 | -
Phospholipase A2 (phosphatidate, n-C16:1) (periplasm) | H2O + 1,2-dihexadec-9-enoyl-sn-glycerol 3-phosphate => 1-hexadec-9-enoyl-sn-glycerol 3-phosphate + H+ + Hexadecenoate (n-C16:1) | periplasm | - | k141_439_29 | -
Lysophospholipase L1 (2-acylglycerophosphotidate, n-C16:1) (periplasm) | 1-hexadec-9-enoyl-sn-glycerol 3-phosphate + H2O => Glycerol 3-phosphate + H+ + Hexadecenoate (n-C16:1) | periplasm | - | k141_1990_13 | -
Phospholipase A1 (phosphatidylglycerol, n-C16:1) (periplasm) | H2O + Phosphatidylglycerol (dihexadec-9-enoyl, n-C16:1) => 2-Acyl-sn-glycero-3-phosphoglycerol (n-C16:1) + H+ + Hexadecenoate (n-C16:1) | periplasm | - | k141_439_29 | -
Phospholipase A2 (phosphatidylglycerol, n-C16:1) (periplasm) | H2O + Phosphatidylglycerol (dihexadec-9-enoyl, n-C16:1) => 1-Acyl-sn-glycero-3-phosphoglycerol (n-C16:1) + H+ + Hexadecenoate (n-C16:1) | periplasm | - | k141_439_29 | -
Lysophospholipase L1 (2-acylglycerophosphoglycerol, n-C16:1) (periplasm) | 1-Acyl-sn-glycero-3-phosphoglycerol (n-C16:1) + H2O => Glycerophosphoglycerol + H+ + Hexadecenoate (n-C16:1) | periplasm | - | k141_1990_13 | -
Cardiolipin synthase (periplasmic, n-C18:0) | 2 Phosphatidylglycerol (dioctadecanoyl, n-C18:0) <=> Cardiolipin (tetraoctadecanoyl, n-C18:0) + Glycerol | periplasm | - | k141_1313_39 or k141_138_18 or k141_1557_8 or k141_259_6 or k141_502_12 or k141_74_43 | -
Cardiolipin hydrolase (periplasm, n-C18:0) | Cardiolipin (tetraoctadecanoyl, n-C18:0) + H2O => H+ + 1,2-dioctadecanoyl-sn-glycerol 3-phosphate + Phosphatidylglycerol (dioctadecanoyl, n-C18:0) | periplasm | - | - | -
Phosphatidate phosphatase (periplasmic, n-C18:0) | H2O + 1,2-dioctadecanoyl-sn-glycerol 3-phosphate => 1,2-Diacyl-sn-glycerol (dioctadecanoyl, n-C18:0) + Phosphate | periplasm | - | k141_91_118 | -
Phospholipase A1 (phosphatidylglycerol, n-C18:0) (periplasm) | H2O + Phosphatidylglycerol (dioctadecanoyl, n-C18:0) => 2-Acyl-sn-glycero-3-phosphoglycerol (n-C18:0) + H+ + Octadecanoate (n-C18:0) | periplasm | - | k141_439_29 | -
Cardiolipin synthase (periplasmic, n-C18:1) | 2 Phosphatidylglycerol (dioctadec-11-enoyl, n-C18:1) <=> Cardiolipin (tetraoctadec-11-enoyl, n-C18:1) + Glycerol | periplasm | - | k141_1313_39 or k141_138_18 or k141_1557_8 or k141_259_6 or k141_502_12 or k141_74_43 | -
Cardiolipin hydrolase (periplasm, n-C18:1) | Cardiolipin (tetraoctadec-11-enoyl, n-C18:1) + H2O => H+ + 1,2-dioctadec-11-enoyl-sn-glycerol 3-phosphate + Phosphatidylglycerol (dioctadec-11-enoyl, n-C18:1) | periplasm | - | - | -
Phosphatidate phosphatase (periplasmic, n-C18:1) | H2O + 1,2-dioctadec-11-enoyl-sn-glycerol 3-phosphate => 1,2-Diacyl-sn-glycerol (dioctadec-11-enoyl, n-C18:1) + Phosphate | periplasm | - | k141_91_118 | -
Phospholipase A1  phosphatidylglycerol  n C181   periplasm | H2O + Phosphatidylglycerol (dioctadec-11-enoyl, n-C18:1) => 2-Acyl-sn-glycero-3-phosphoglycerol (n-C18:1) + H+ + Vaccenic acid | periplasm | - | - | -
Phospholipase A1 (phosphatidylglycerol, n-C18:1) (periplasm) | H2O + Phosphatidylglycerol (dioctadec-11-enoyl, n-C18:1) => 2-Acyl-sn-glycero-3-phosphoglycerol (n-C18:1) + H+ + Octadecenoate (n-C18:1) | periplasm | - | k141_439_29 | -
Phosphatidylglycerol phosphate phosphatase (periplasm, n-C14:0) | H2O + Phosphatidylglycerophosphate (ditetradecanoyl, n-C14:0) => Phosphatidylglycerol (ditetradecanoyl, n-C14:0) + Phosphate | periplasm | - | k141_1990_97 or k141_511_13 or k141_91_118 | -
Phosphatidylglycerol phosphate phosphatase (periplasm, n-C14:1) | H2O + Phosphatidylglycerophosphate (ditetradec-7-enoyl, n-C14:1) => Phosphatidylglycerol (ditetradec-7-enoyl, n-C14:1) + Phosphate | periplasm | - | k141_1990_97 or k141_511_13 or k141_91_118 | -
Phosphatidylglycerol phosphate phosphatase (periplasm, n-C16:0) | H2O + Phosphatidylglycerophosphate (dihexadecanoyl, n-C16:0) => Phosphatidylglycerol (dihexadecanoyl, n-C16:0) + Phosphate | periplasm | 3.1.3.27 | k141_1990_97 or k141_511_13 or k141_91_118 | -
Phosphatidylglycerol phosphate phosphatase (periplasm, n-C16:1) | H2O + Phosphatidylglycerophosphate (dihexadec-9-enoyl, n-C16:1) => Phosphatidylglycerol (dihexadec-9-enoyl, n-C16:1) + Phosphate | periplasm | 3.1.3.27 | k141_1990_97 or k141_511_13 or k141_91_118 | -
Phosphatidylglycerol phosphate phosphatase (periplasm, n-C18:0) | H2O + Phosphatidylglycerophosphate (dioctadecanoyl, n-C18:0) => Phosphatidylglycerol (dioctadecanoyl, n-C18:0) + Phosphate | periplasm | 3.1.3.27 | k141_1990_97 or k141_511_13 or k141_91_118 | -
Phosphatidylglycerol phosphate phosphatase (periplasm, n-C18:1) | H2O + Phosphatidylglycerophosphate (dioctadec-11-enoyl, n-C18:1) => Phosphatidylglycerol (dioctadec-11-enoyl, n-C18:1) + Phosphate | periplasm | 3.1.3.27 | k141_1990_97 or k141_511_13 or k141_91_118 | -
Phospholipase A1 (phosphatidylethanolamine, n-C12:0) (periplasm) | H2O + Phosphatidylethanolamine (didodecanoyl, n-C12:0) => 2-Acyl-sn-glycero-3-phosphoethanolamine (n-C12:0) + Dodecanoate (n-C12:0) + H+ | periplasm | - | k141_439_29 | -
Phospholipase A1 (phosphatidylethanolamine, n-C14:0) (periplasm) | H2O + Phosphatidylethanolamine (ditetradecanoyl, n-C14:0) => 2-Acyl-sn-glycero-3-phosphoethanolamine (n-C14:0) + H+ + Tetradecanoate (n-C14:0) | periplasm | - | k141_439_29 | -
Phospholipase A1 (phosphatidylethanolamine, n-C14:1) (periplasm) | H2O + Phosphatidylethanolamine (ditetradec-7-enoyl, n-C14:1) => 2-Acyl-sn-glycero-3-phosphoethanolamine (n-C14:1) + H+ + Tetradecenoate (n-C14:1) | periplasm | - | k141_439_29 | -
Phospholipase A1 (phosphatidylethanolamine, n-C16:0) (periplasm) | H2O + Phosphatidylethanolamine (dihexadecanoyl, n-C16:0) => 2-Acyl-sn-glycero-3-phosphoethanolamine (n-C16:0) + H+ + Hexadecanoate (n-C16:0) | periplasm | 3.1.1.32 | k141_439_29 | -
Phospholipase A1 (phosphatidylethanolamine, n-C16:1) (periplasm) | H2O + Phosphatidylethanolamine (dihexadec-9enoyl, n-C16:1) => 2-Acyl-sn-glycero-3-phosphoethanolamine (n-C16:1) + H+ + Hexadecenoate (n-C16:1) | periplasm | - | k141_439_29 | -
Phospholipase A1 (phosphatidylethanolamine, n-C18:0) (periplasm) | H2O + Phosphatidylethanolamine (dioctadecanoyl, n-C18:0) => 2-Acyl-sn-glycero-3-phosphoethanolamine (n-C18:0) + H+ + Octadecanoate (n-C18:0) | periplasm | 3.1.1.32 | k141_439_29 | -
Phospholipase A1 (phosphatidylethanolamine, n-C18:1) (periplasm) | H2O + Phosphatidylethanolamine (dioctadec-11-enoyl, n-C18:1) => 2-Acyl-sn-glycero-3-phosphoethanolamine (n-C18:1) + H+ + Octadecenoate (n-C18:1) | periplasm | - | k141_439_29 | -
Phospholipase A2 (phosphatidylethanolamine, n-C12:0) (periplasm) | H2O + Phosphatidylethanolamine (didodecanoyl, n-C12:0) => 1-Acyl-sn-glycero-3-phosphoethanolamine (n-C12:0) + Dodecanoate (n-C12:0) + H+ | periplasm | - | k141_439_29 | -
Lysophospholipase L1 (2-acylglycerophosphoethanolamine, n-C12:0) (periplasm) | 1-Acyl-sn-glycero-3-phosphoethanolamine (n-C12:0) + H2O => Dodecanoate (n-C12:0) + Sn-Glycero-3-phosphoethanolamine + H+ | periplasm | - | k141_1990_13 | -
Glycerophosphodiester phosphodiesterase (Glycerophosphoethanolamine) | Sn-Glycero-3-phosphoethanolamine + H2O => Ethanolamine + Glycerol 3-phosphate + H+ | periplasm | 3.1.4.2, 3.1.4.46 | k141_1677_10 | -
Phospholipase A2 (phosphatidylethanolamine, n-C14:1) (periplasm) | H2O + Phosphatidylethanolamine (ditetradec-7-enoyl, n-C14:1) => 1-Acyl-sn-glycero-3-phosphoethanolamine (n-C14:1) + H+ + Tetradecenoate (n-C14:1) | periplasm | - | k141_439_29 | -
Lysophospholipase L1 (2-acylglycerophosphoethanolamine, n-C14:1) (periplasm) | 1-Acyl-sn-glycero-3-phosphoethanolamine (n-C14:1) + H2O => Sn-Glycero-3-phosphoethanolamine + H+ + Tetradecenoate (n-C14:1) | periplasm | - | k141_1990_13 | -
Phospholipase A2 (phosphatidylethanolamine, n-C16:1) (periplasm) | H2O + Phosphatidylethanolamine (dihexadec-9enoyl, n-C16:1) => 1-Acyl-sn-glycero-3-phosphoethanolamine (n-C16:1) + H+ + Hexadecenoate (n-C16:1) | periplasm | - | k141_439_29 | -
Lysophospholipase L1 (2-acylglycerophosphoethanolamine, n-C16:1) (periplasm) | 1-Acyl-sn-glycero-3-phosphoethanolamine (n-C16:1) + H2O => Sn-Glycero-3-phosphoethanolamine + H+ + Hexadecenoate (n-C16:1) | periplasm | - | k141_1990_13 | -
CDP-Diacylglycerol pyrophostatase (n-C14:0) | CDP-1,2-ditetradecanoylglycerol + H2O => CMP + 2 H+ + 1,2-ditetradecanoyl-sn-glycerol 3-phosphate | cytosol | 3.6.1.26 | k141_360_89 | -
CDP-diacylglycerol synthetase (n-C14:0) | CTP + H+ + 1,2-ditetradecanoyl-sn-glycerol 3-phosphate => CDP-1,2-ditetradecanoylglycerol + Diphosphate | cytosol | 2.7.7.41 | k141_1428_2 or k141_528_339 or k141_835_2 or k141_91_48 | -
Phosphatidate phosphatase (n-C14:0) | H2O + 1,2-ditetradecanoyl-sn-glycerol 3-phosphate => 1,2-Diacyl-sn-glycerol (ditetradecanoyl, n-C14:0) + Phosphate | cytosol | - | k141_91_118 | -
Diacylglycerol kinase (n-C14:0) | 1,2-Diacyl-sn-glycerol (ditetradecanoyl, n-C14:0) + ATP => ADP + H+ + 1,2-ditetradecanoyl-sn-glycerol 3-phosphate | cytosol | - | k141_2023_2 or k141_597_37 or k141_835_25 or k141_971_11 | -
CDP-Diacylglycerol pyrophostatase (n-C16:0) | CDP-1,2-dihexadecanoylglycerol + H2O => CMP + 2 H+ + 1,2-dihexadecanoyl-sn-glycerol 3-phosphate | cytosol | 3.6.1.26 | k141_360_89 | -
CDP-diacylglycerol synthetase (n-C16:0) | CTP + H+ + 1,2-dihexadecanoyl-sn-glycerol 3-phosphate => CDP-1,2-dihexadecanoylglycerol + Diphosphate | cytosol | 2.7.7.41 | k141_1428_2 or k141_528_339 or k141_835_2 or k141_91_48 | -
Phosphatidate phosphatase (n-C16:0) | H2O + 1,2-dihexadecanoyl-sn-glycerol 3-phosphate => 1,2-Diacyl-sn-glycerol (dihexadecanoyl, n-C16:0) + Phosphate | cytosol | 3.1.3.4 | k141_91_118 | -
Diacylglycerol kinase (n-C16:0) | 1,2-Diacyl-sn-glycerol (dihexadecanoyl, n-C16:0) + ATP => ADP + H+ + 1,2-dihexadecanoyl-sn-glycerol 3-phosphate | cytosol | 2.7.1.107 | k141_1677_159 or k141_2023_2 or k141_597_37 or k141_835_25 or k141_971_11 | -
CDP-Diacylglycerol pyrophostatase (n-C18:0) | CDP-1,2-dioctadecanoylglycerol + H2O => CMP + 2 H+ + 1,2-dioctadecanoyl-sn-glycerol 3-phosphate | cytosol | 3.6.1.26 | k141_360_89 | -
CDP-diacylglycerol synthetase (n-C18:0) | CTP + H+ + 1,2-dioctadecanoyl-sn-glycerol 3-phosphate => CDP-1,2-dioctadecanoylglycerol + Diphosphate | cytosol | 2.7.7.41 | k141_1428_2 or k141_528_339 or k141_835_2 or k141_91_48 | -
Phosphatidate phosphatase (n-C18:0) | H2O + 1,2-dioctadecanoyl-sn-glycerol 3-phosphate => 1,2-Diacyl-sn-glycerol (dioctadecanoyl, n-C18:0) + Phosphate | cytosol | - | k141_91_118 | -
Diacylglycerol kinase (n-C18:0) | 1,2-Diacyl-sn-glycerol (dioctadecanoyl, n-C18:0) + ATP => ADP + H+ + 1,2-dioctadecanoyl-sn-glycerol 3-phosphate | cytosol | - | k141_2023_2 or k141_597_37 or k141_835_25 or k141_971_11 | -
CDP-Diacylglycerol pyrophostatase (n-C18:1) | CDP-1,2-dioctadec-11-enoylglycerol + H2O => CMP + 2 H+ + 1,2-dioctadec-11-enoyl-sn-glycerol 3-phosphate | cytosol | 3.6.1.26 | k141_360_89 | -
CDP-diacylglycerol synthetase (n-C18:1) | CTP + H+ + 1,2-dioctadec-11-enoyl-sn-glycerol 3-phosphate => CDP-1,2-dioctadec-11-enoylglycerol + Diphosphate | cytosol | 2.7.7.41 | k141_1428_2 or k141_528_339 or k141_835_2 or k141_91_48 | -
Phosphatidate phosphatase (n-C18:1) | H2O + 1,2-dioctadec-11-enoyl-sn-glycerol 3-phosphate => 1,2-Diacyl-sn-glycerol (dioctadec-11-enoyl, n-C18:1) + Phosphate | cytosol | - | k141_91_118 | -
Diacylglycerol kinase (n-C18:1) | 1,2-Diacyl-sn-glycerol (dioctadec-11-enoyl, n-C18:1) + ATP => ADP + H+ + 1,2-dioctadec-11-enoyl-sn-glycerol 3-phosphate | cytosol | - | k141_2023_2 or k141_597_37 or k141_835_25 or k141_971_11 | -